Andres (Talon-Jost/SynCom): glycolysis III (from glucose)
Organism: an organism or community that the file does not name
42 reactions and 12 genes.

1. ATP:D-glucose 6-phosphotransferase, EC 2.7.1.1, 2.7.1.2
   D-Glucose + ATP => H+ + ADP + D-glucose-6-phosphate  (cytosol)
   Genes: gnl_DSMZ_unitig_0_quiver_consensus_5282915_5281983

2. D-glucose-6-phosphate aldose-ketose-isomerase, EC 5.3.1.9
   D-glucose-6-phosphate <=> D-fructose-6-phosphate  (cytosol)
   Genes: gnl_DSMZ_unitig_0_quiver_consensus_6033052_6034668

3. ATP:D-fructose-6-phosphate 1-phosphotransferase, EC 2.7.1.11
   ATP + D-fructose-6-phosphate => H+ + ADP + D-fructose-1,6-bisphosphate  (cytosol)

4. D-fructose-1,6-bisphosphate D-glyceraldehyde-3-phosphate-lyase (glycerone-phosphate-forming), EC 4.1.2.13, 4.1.2.7
   D-fructose-1,6-bisphosphate <=> Glycerone-phosphate + Glyceraldehyde3-phosphate  (cytosol)
   Genes: gnl_DSMZ_unitig_0_quiver_consensus_6549105_6548059

5. D-glyceraldehyde-3-phosphate aldose-ketose-isomerase, EC 5.3.1.1
   Glyceraldehyde3-phosphate <=> Glycerone-phosphate  (cytosol)
   Genes: gnl_DSMZ_unitig_0_quiver_consensus_938659_939411

6. Sedoheptulose 1,7-bisphosphate D-glyceraldehyde-3-phosphate-lyase, EC 4.1.2.13, 4.1.2.7
   Sedoheptulose 1,7-bisphosphate <=> Glycerone-phosphate + D-Erythrose4-phosphate  (cytosol)
   Genes: gnl_DSMZ_unitig_0_quiver_consensus_6549105_6548059

7. D-Fructose 1-phosphate D-glyceraldehyde-3-phosphate-lyase, EC 4.1.2.13, 4.1.2.7
   D-fructose-1-phosphate <=> Glycerone-phosphate + D-Glyceraldehyde  (cytosol)
   Genes: gnl_DSMZ_unitig_0_quiver_consensus_6549105_6548059

8. beta-D-fructose-1,6-bisphosphate D-glyceraldehyde-3-phosphate-lyase (glycerone-phosphate-forming), EC 4.1.2.13, 4.1.2.7
   1,6-di-O-phosphonato-beta-D-fructofuranose <=> Glycerone-phosphate + Glyceraldehyde3-phosphate  (cytosol)
   Genes: gnl_DSMZ_unitig_0_quiver_consensus_6549105_6548059

9. D-Glyceraldehyde-3-phosphate:NAD+ oxidoreductase(phosphorylating), EC 1.2.1.12
   Phosphate + NAD + Glyceraldehyde3-phosphate <=> H+ + NADH + 1,3-Bisphospho-D-glycerate  (cytosol)
   Genes: gnl_DSMZ_unitig_0_quiver_consensus_2143366_2144766 or gnl_DSMZ_unitig_0_quiver_consensus_5284974_5285963 or gnl_DSMZ_unitig_0_quiver_consensus_6552226_6551234

10. ATP:3-phospho-D-glycerate 1-phosphotransferase, EC 2.7.2.3
   ATP + 3-Phosphoglycerate <=> ADP + 1,3-Bisphospho-D-glycerate  (cytosol)
   Genes: gnl_DSMZ_unitig_0_quiver_consensus_6551165_6550011

11. CTP:D-fructose-6-phosphate 1-phosphotransferase, EC 2.7.1.11
   CTP + D-fructose-6-phosphate => H+ + CDP + D-fructose-1,6-bisphosphate  (cytosol)

12. CTP:pyruvate 2-O-phosphotransferase, EC 2.7.1.40
   H+ + Phosphoenolpyruvate + CDP => Pyruvate + CTP  (cytosol)
   Genes: gnl_DSMZ_unitig_0_quiver_consensus_1862643_1861252 or gnl_DSMZ_unitig_0_quiver_consensus_5559125_5560558

13. CTP:Sedoheptulose 7-phosphate 1-phosphotransferase, EC 2.7.1.11
   CTP + Sedoheptulose7-phosphate => H+ + CDP + Sedoheptulose 1,7-bisphosphate  (cytosol)

14. CTP:D-Tagatose 6-phosphate 1-phosphotransferase, EC 2.7.1.11
   CTP + D-Tagatose 6-phosphate => H+ + CDP + D-Tagatose 1,6-biphosphate  (cytosol)

15. CTP:D-fructose-6-phosphate 1-phosphotransferase, EC 2.7.1.11
   CTP + 6-O-phosphonato-beta-D-fructofuranose => H+ + CDP + 1,6-di-O-phosphonato-beta-D-fructofuranose  (cytosol)

16. UTP:D-fructose-6-phosphate 1-phosphotransferase, EC 2.7.1.11
   UTP + D-fructose-6-phosphate => H+ + UDP + D-fructose-1,6-bisphosphate  (cytosol)

17. ITP:D-fructose-6-phosphate 1-phosphotransferase, EC 2.7.1.11
   ITP + D-fructose-6-phosphate => H+ + IDP + D-fructose-1,6-bisphosphate  (cytosol)

18. ITP:pyruvate 2-O-phosphotransferase, EC 2.7.1.40
   H+ + Phosphoenolpyruvate + IDP => Pyruvate + ITP  (cytosol)
   Genes: gnl_DSMZ_unitig_0_quiver_consensus_1862643_1861252 or gnl_DSMZ_unitig_0_quiver_consensus_5559125_5560558

19. ITP:Sedoheptulose 7-phosphate 1-phosphotransferase, EC 2.7.1.11
   ITP + Sedoheptulose7-phosphate => H+ + IDP + Sedoheptulose 1,7-bisphosphate  (cytosol)

20. ITP:D-Tagatose 6-phosphate 1-phosphotransferase, EC 2.7.1.11
   ITP + D-Tagatose 6-phosphate => H+ + IDP + D-Tagatose 1,6-biphosphate  (cytosol)

21. ITP:D-fructose-6-phosphate 1-phosphotransferase, EC 2.7.1.11
   ITP + 6-O-phosphonato-beta-D-fructofuranose => H+ + IDP + 1,6-di-O-phosphonato-beta-D-fructofuranose  (cytosol)

22. beta-D-Glucose 6-phosphate ketol-isomerase, EC 5.3.1.9
   beta-D-Glucose 6-phosphate <=> D-fructose-6-phosphate  (cytosol)
   Genes: gnl_DSMZ_unitig_0_quiver_consensus_6033052_6034668

23. alpha-D-Glucose 6-phosphate ketol-isomerase, EC 5.3.1.9
   D-glucose-6-phosphate <=> beta-D-Glucose 6-phosphate  (cytosol)
   Genes: gnl_DSMZ_unitig_0_quiver_consensus_6033052_6034668

24. 2-phospho-D-glycerate hydro-lyase (phosphoenolpyruvate-forming), EC 4.2.1.11
   2-Phospho-D-glycerate <=> H2O + Phosphoenolpyruvate  (cytosol)
   Genes: gnl_DSMZ_unitig_0_quiver_consensus_1349908_1351194

25. ATP:pyruvate 2-O-phosphotransferase, EC 2.7.1.40
   H+ + ADP + Phosphoenolpyruvate => Pyruvate + ATP  (cytosol)
   Genes: gnl_DSMZ_unitig_0_quiver_consensus_1862643_1861252 or gnl_DSMZ_unitig_0_quiver_consensus_5559125_5560558

26. GTP:pyruvate 2-O-phosphotransferase, EC 2.7.1.40
   H+ + Phosphoenolpyruvate + GDP => Pyruvate + GTP  (cytosol)
   Genes: gnl_DSMZ_unitig_0_quiver_consensus_1862643_1861252 or gnl_DSMZ_unitig_0_quiver_consensus_5559125_5560558

27. UTP:pyruvate 2-O-phosphotransferase, EC 2.7.1.40
   H+ + UDP + Phosphoenolpyruvate => Pyruvate + UTP  (cytosol)
   Genes: gnl_DSMZ_unitig_0_quiver_consensus_1862643_1861252 or gnl_DSMZ_unitig_0_quiver_consensus_5559125_5560558

28. UTP:Sedoheptulose 7-phosphate 1-phosphotransferase, EC 2.7.1.11
   UTP + Sedoheptulose7-phosphate => H+ + UDP + Sedoheptulose 1,7-bisphosphate  (cytosol)

29. UTP:D-Tagatose 6-phosphate 1-phosphotransferase, EC 2.7.1.11
   UTP + D-Tagatose 6-phosphate => H+ + UDP + D-Tagatose 1,6-biphosphate  (cytosol)

30. UTP:D-fructose-6-phosphate 1-phosphotransferase, EC 2.7.1.11
   UTP + 6-O-phosphonato-beta-D-fructofuranose => H+ + UDP + 1,6-di-O-phosphonato-beta-D-fructofuranose  (cytosol)

31. dATP:pyruvate 2-O-phosphotransferase, EC 2.7.1.40
   H+ + Phosphoenolpyruvate + dADP => Pyruvate + dATP  (cytosol)
   Genes: gnl_DSMZ_unitig_0_quiver_consensus_1862643_1861252 or gnl_DSMZ_unitig_0_quiver_consensus_5559125_5560558

32. dGTP:pyruvate 2-O-phosphotransferase, EC 2.7.1.40
   H+ + Phosphoenolpyruvate + dGDP => Pyruvate + dGTP  (cytosol)
   Genes: gnl_DSMZ_unitig_0_quiver_consensus_1862643_1861252 or gnl_DSMZ_unitig_0_quiver_consensus_5559125_5560558

33. NTP:pyruvate O2-phosphotransferase, EC 2.7.1.40
   H+ + Phosphoenolpyruvate + NDP => Pyruvate + NTP  (cytosol)
   Genes: gnl_DSMZ_unitig_0_quiver_consensus_1862643_1861252 or gnl_DSMZ_unitig_0_quiver_consensus_5559125_5560558

34. 2,3-bisphospho-D-glycerate 2-phosphohydrolase, EC 5.4.2.11, 3.1.3.13
   H2O + DPG => Phosphate + 2 H+ + 3-Phosphoglycerate  (cytosol)

35. 2-Phospho-D-glycerate 2,3-phosphomutase, EC 5.4.2.12
   2-Phospho-D-glycerate <=> 3-Phosphoglycerate  (cytosol)
   Genes: gnl_DSMZ_unitig_0_quiver_consensus_448960_447434

36. ATP:beta-D-glucose 6-phosphotransferase, EC 2.7.1.1, 2.7.1.2
   beta-D-Glucose + ATP => H+ + ADP + beta-D-Glucose 6-phosphate  (cytosol)
   Genes: gnl_DSMZ_unitig_0_quiver_consensus_5282915_5281983

37. ATP:Sedoheptulose 7-phosphate 1-phosphotransferase, EC 2.7.1.11
   ATP + Sedoheptulose7-phosphate => H+ + ADP + Sedoheptulose 1,7-bisphosphate  (cytosol)

38. ATP:D-tagatose-6-phosphate 1-phosphotransferase, EC 2.7.1.56
   ATP + D-Tagatose 6-phosphate => H+ + ADP + D-Tagatose 1,6-biphosphate  (cytosol)

39. 3-Phospho-D-erythronate hydro-lyase, EC 4.2.1.11
   3-Phospho-D-erythronate <=> H2O + Phosphoenol-4-deoxy-3-tetrulosonate  (cytosol)
   Genes: gnl_DSMZ_unitig_0_quiver_consensus_1349908_1351194

40. ATP:alpha-D-glucose 6-phosphotransferase, EC 2.7.1.1, 2.7.1.2
   ATP + ALPHA-D-GLUCOSE => H+ + ADP + 6-O-phosphonato-alpha-D-glucopyranose  (cytosol)
   Genes: gnl_DSMZ_unitig_0_quiver_consensus_5282915_5281983

41. alpha-D-Glucose 6-phosphate ketol-isomerase, EC 5.3.1.9
   6-O-phosphonato-alpha-D-glucopyranose <=> 6-O-phosphonato-beta-D-fructofuranose  (cytosol)
   Genes: gnl_DSMZ_unitig_0_quiver_consensus_6033052_6034668

42. ATP:D-fructose-6-phosphate 1-phosphotransferase, EC 2.7.1.11
   ATP + 6-O-phosphonato-beta-D-fructofuranose => H+ + ADP + 1,6-di-O-phosphonato-beta-D-fructofuranose  (cytosol)